One subsystem of test (mcpalumbo/fasttarget), a genome-scale metabolic model of an organism or community that the file does not name: 4 reactions and 3 genes.
The model file names no subsystems; reactions are grouped by the subsystem or pathway that their identifiers have in BiGG, VMH, KEGG or MetaCyc, so a group may be only a fragment of its pathway.

- ATP + UDP => ADP + UTP in the CCO-CYTOSOL. ATP:nucleoside-diphosphate phosphatransferase (EC 2.7.4.6), no gene assigned.
- ATP + UTP + L-glutamine + H2O => 2 H+ + ADP + phosphate + CTP + L-glutamate in the CCO-CYTOSOL. UTP:ammonia ligase(ADP-forming) (EC 6.3.4.2), no gene assigned.
- ATP + UMP => ADP + UDP in the CCO-CYTOSOL. ATP:nucleoside-phosphate phosphotransferase (EC 2.7.4.22), encoded by cmk or pyrH.
- D-ribose 5-phosphate + ATP => H+ + 5-phospho-alpha-D-ribose 1-diphosphate + AMP in the CCO-CYTOSOL. ATP:D-ribose-5-phosphate pyrophosphotransferase (EC 2.7.6.1), encoded by prs.

Genes: cmk, pyrH, prs

Subsystem: superpathway of histidine, purine, and pyrimidine biosynthesis